bin35.mdl (vicru93/Community-scale-metabolic-modelling-in-AD): Lysine degradation
Organism: an organism or community that the file does not name
3 reactions and 5 genes.
The model file names no subsystems; reactions are grouped by the subsystem or pathway that their identifiers have in BiGG, VMH, KEGG or MetaCyc, so a group may be only a fragment of its pathway.

1. L-Lysine 2,3-aminomutase (rxn00321_c0), EC 5.4.3.2
   L-Lysine <-> L-beta-Lysine  (cytosol)
   Genes: bin35.fa_assembly.RAST.CDS.918 and bin35.fa_assembly.RAST.CDS.918_mRNA and bin35.fa_assembly.RAST.CDS.1533_mRNA and bin35.fa_assembly.RAST.CDS.1533

2. (3S)-3,6-Diaminohexanoate 5,6-aminomutase (rxn02344_c0), EC 5.4.3.3
   L-beta-Lysine <-> (3S,5S)-3,5-Diaminocaproate  (cytosol)
   Genes: bin35.fa_assembly.RAST.CDS.915

3. 6-Amino-2-oxohexanoate cyclation (rxn02916_c0)
   2-Oxo-6-aminocaproate -> H2O + H+ + delta1-Piperideine-2-carboxylate  (cytosol)